# Monobactam biosynthesis - Lactobacillus helveticus H9
KEGG pathway lhh00261
Organism: Lactobacillus helveticus H9 (Prokaryotes > Bacteria > Bacilli > Lactobacillus)
Genes are placed on KEGG's reference pathway by orthology. The organism may not use every step.
Class: Metabolism > Biosynthesis of other secondary metabolites

[Reactions]
  L-Aspartate => 4-Phospho-L-aspartate. ATP + L-Aspartate <=> ADP + 4-Phospho-L-aspartate (R00480, EC 2.7.2.4). Catalysed by aspartate kinase: LBH_0753.
  Pyruvate + L-Aspartate 4-semialdehyde => (2S,4S)-4-Hydroxy-2,3,4,5-tetrahydrodipicolinate. L-Aspartate 4-semialdehyde + Pyruvate <=> (2S,4S)-4-Hydroxy-2,3,4,5-tetrahydrodipicolinate + H2O (R10147, EC 4.3.3.7). Catalysed by 4-hydroxy-tetrahydrodipicolinate synthase: LBH_0757.
  (2S,4S)-4-Hydroxy-2,3,4,5-tetrahydrodipicolinate => 2,3,4,5-Tetrahydrodipicolinate. 2,3,4,5-Tetrahydrodipicolinate + NAD+ + H2O <=> (2S,4S)-4-Hydroxy-2,3,4,5-tetrahydrodipicolinate + NADH + H+ (R04198, EC 1.17.1.8). Catalysed by 4-hydroxy-tetrahydrodipicolinate reductase: LBH_0758.
  (2S,4S)-4-Hydroxy-2,3,4,5-tetrahydrodipicolinate => 2,3,4,5-Tetrahydrodipicolinate. 2,3,4,5-Tetrahydrodipicolinate + NADP+ + H2O <=> (2S,4S)-4-Hydroxy-2,3,4,5-tetrahydrodipicolinate + NADPH + H+ (R04199, EC 1.17.1.8). Catalysed by 4-hydroxy-tetrahydrodipicolinate reductase: LBH_0758.

[Other genes on the map]
  LBH_0760: Aspartate-semialdehyde dehydrogenase [K00133; EC 1.2.1.11]
